Purine synthesis in Escherichia coli PA35
Subsystem of AGORA2 Escherichia coli PA35, a genome-scale metabolic model of Escherichia coli PA35, version 2.01. It holds 13 reactions and 11 genes.

1. adenylsuccinate lyase (ADSL1r), EC 4.3.2.2
   N6-(1,2-Dicarboxyethyl)-AMP <=> AMP + Fumarate  (cytosol)
   Genes: BC24_RS15860
   Rhea 16856; KEGG R01083; MetaNetX MNXR95493

2. adenylosuccinate lyase (ADSL2r), EC 4.3.2.2
   (S)-2-[5-Amino-1-(5-phospho-D-ribosyl)imidazole-4-carboxamido]succinate <=> 5-Amino-1-(5-Phospho-D-ribosyl)imidazole-4-carboxamide + Fumarate  (cytosol)
   Genes: BC24_RS15860
   MetaNetX MNXR95494

3. Phosphoribosylaminoimidazolecarboxamide Formyltransferase (AICART), EC 2.1.2.3
   10-Formyltetrahydrofolate + 5-Amino-1-(5-Phospho-D-ribosyl)imidazole-4-carboxamide <=> 5-Formamido-1-(5-phospho-D-ribosyl)imidazole-4-carboxamide + 5,6,7,8-Tetrahydrofolate  (cytosol)
   Genes: 1051352.3.5156_12.peg
   Rhea 22195; KEGG R04560; MetaNetX MNXR95639

4. IMP Cyclohydrolase (IMPC), EC 2.1.2.3, 3.5.4.10
   H2O + IMP <=> 5-Formamido-1-(5-phospho-D-ribosyl)imidazole-4-carboxamide  (cytosol)
   Genes: 1051352.3.5156_12.peg
   Rhea 18448; KEGG R01127; MetaNetX MNXR100783

5. Glutamine Phosphoribosyldiphosphate Amidotransferase (GLUPRT), EC 2.4.2.14
   L-glutamine + H2O + 5-Phospho-alpha-D-ribose 1-diphosphate => L-glutamate + Diphosphate + 5-Phospho-beta-D-ribosylamine  (cytosol)
   Genes: 1051352.3.3290.peg
   Rhea 14908; KEGG R01072; MetaNetX MNXR100287

6. phosphoribosylglycinamide synthetase (PRAGS), EC 6.3.4.13
   ATP + Glycine + 5-Phospho-beta-D-ribosylamine => ADP + N1-(5-Phospho-D-ribosyl)glycinamide + H+ + phosphate  (cytosol)
   Genes: 1051352.3.5155.peg
   MetaNetX MNXR69784

7. phosphoribosylglycinamide formyltransferase, irreversible (GARFTi), EC 2.1.2.2
   10-Formyltetrahydrofolate + N1-(5-Phospho-D-ribosyl)glycinamide => N2-Formyl-N1-(5-phospho-D-ribosyl)glycinamide + H+ + 5,6,7,8-Tetrahydrofolate  (cytosol)
   Genes: 1051352.3.3528_3.peg
   MetaNetX MNXR2551

8. Phosphoribosylformylglycinamidine Synthase (PRFGS), EC 6.3.5.3
   ATP + N2-Formyl-N1-(5-phospho-D-ribosyl)glycinamide + L-glutamine + H2O => ADP + 2-(Formamido)-N1-(5-phospho-D-ribosyl)acetamidine + L-glutamate + H+ + phosphate  (cytosol)
   Genes: 1051352.3.3595_5_6.peg or 1051352.3.3595_5_6.peg
   MetaNetX MNXR103165

9. phosphoribosylaminoimidazole synthase (PRAIS), EC 6.3.3.1
   ATP + 2-(Formamido)-N1-(5-phospho-D-ribosyl)acetamidine => ADP + 5-amino-1-(5-phospho-D-ribosyl)imidazole + 2 H+ + phosphate  (cytosol)
   Genes: 1051352.3.3527_8.peg
   MetaNetX MNXR103157

10. Phosphoribosylaminoimidazole carboxylase (AIRC4), EC 4.1.1.21
   5-amino-1-(5-phospho-D-ribosyl)imidazole + ATP + Bicarbonate => 5-amino-1-(5-phospho-D-ribosyl)imidazole-4-carboxylate + ADP + H+ + phosphate  (cytosol)
   Genes: 1051352.3.1039_15.peg
   MetaNetX MNXR79878

11. phosphoribosylaminoimidazolesuccinocarboxamide synthase (PRASCSi), EC 6.3.2.6
   5-amino-1-(5-phospho-D-ribosyl)imidazole-4-carboxylate + L-aspartate + ATP => (S)-2-[5-Amino-1-(5-phospho-D-ribosyl)imidazole-4-carboxamido]succinate + ADP + H+ + phosphate  (cytosol)
   Genes: 1051352.3.3504_10.peg
   MetaNetX MNXR103158

12. GAR transformylase-T (GART), EC 2.1.2.-
   ATP + Formate + N1-(5-Phospho-D-ribosyl)glycinamide => ADP + N2-Formyl-N1-(5-phospho-D-ribosyl)glycinamide + H+ + phosphate  (cytosol)
   Genes: BC24_RS12300
   MetaNetX MNXR2552

13. Insosine Kinase (INSK), EC 2.7.1.73
   ATP + Inosine => ADP + H+ + IMP  (cytosol)
   Genes: BC24_RS20050
   Rhea 21143; KEGG R01131; MetaNetX MNXR100845